A KEGG organism pathway
Organism: Streptococcus pyogenes MGAS2096 (serotype M12) (Prokaryotes > Bacteria > Bacilli > Streptococcus)
Genes are placed on KEGG's reference pathway by orthology. The organism may not use every step.

Reactions:
* Succinate semialdehyde => Succinate. Succinate semialdehyde + NAD+ + H2O <=> Succinate + NADH + H+ (R00713, EC 1.2.1.16). Catalysed by succinate-semialdehyde dehydrogenase / glutarate-semialdehyde dehydrogenase: gabD (MGAS2096_Spy0861).
* Succinate semialdehyde => Succinate. Succinate semialdehyde + NADP+ + H2O <=> Succinate + NADPH + H+ (R00714, EC 1.2.1.16, 1.2.1.79). Catalysed by succinate-semialdehyde dehydrogenase / glutarate-semialdehyde dehydrogenase: gabD.
* L-Glutamate => L-Glutamine. ATP + L-Glutamate + Ammonia <=> ADP + Orthophosphate + L-Glutamine (R00253, EC 6.3.1.2). Catalysed by glutamine synthetase: glnA (MGAS2096_Spy1622).
* L-Glutamine => Ammonia + L-Glutamate. L-Glutamine + H2O <=> L-Glutamate + Ammonia (R00256, EC 6.3.5.5). Catalysed by carbamoyl-phosphate synthase large subunit: carB (MGAS2096_Spy0711); carbamoyl-phosphate synthase small subunit: carA (MGAS2096_Spy0709).
* L-Glutamine => Carbamoyl phosphate. 2 ATP + L-Glutamine + HCO3- + H2O <=> 2 ADP + Orthophosphate + L-Glutamate + Carbamoyl phosphate (R00575, EC 6.3.5.5). Catalysed by carbamoyl-phosphate synthase large subunit: carB; carbamoyl-phosphate synthase small subunit: carA.
* L-Glutamine => D-Glucosamine 6-phosphate. L-Glutamine + D-Fructose 6-phosphate <=> L-Glutamate + D-Glucosamine 6-phosphate (R00768, EC 2.6.1.16). Catalysed by glutamine---fructose-6-phosphate transaminase (isomerizing): glmS (MGAS2096_Spy1046).
* L-Glutamine => 5-Phosphoribosylamine. 5-Phosphoribosylamine + Diphosphate + L-Glutamate <=> L-Glutamine + 5-Phospho-alpha-D-ribose 1-diphosphate + H2O (R01072, EC 2.4.2.14). Catalysed by amidophosphoribosyltransferase: purF (MGAS2096_Spy0025).
* L-Alanine <=> Pyruvate. L-Alanine + 2-Oxoglutarate <=> Pyruvate + L-Glutamate (R00258, EC 2.6.1.2). Catalysed by alanine-synthesizing transaminase: MGAS2096_Spy1540.
* L-Aspartate => L-Asparagine. ATP + L-Aspartate + Ammonia <=> AMP + Diphosphate + L-Asparagine (R00483, EC 6.3.1.1). Catalysed by aspartate--ammonia ligase: asnA (MGAS2096_Spy1288).
* L-Asparagine => L-Aspartate. L-Asparagine + H2O <=> L-Aspartate + Ammonia (R00485, EC 3.5.1.1). Catalysed by L-asparaginase: asnB (MGAS2096_Spy1543).
* L-Asparagine => 2-Oxosuccinamate. L-Asparagine + 2-Oxo acid <=> 2-Oxosuccinamate + L-Amino acid (R01346, EC 2.6.1.14). Catalysed by asparagine---oxo-acid transaminase: aspC (MGAS2096_Spy0548).
* L-Aspartate => N6-(1,2-Dicarboxyethyl)-AMP. GTP + IMP + L-Aspartate <=> GDP + Orthophosphate + N6-(1,2-Dicarboxyethyl)-AMP (R01135, EC 6.3.4.4). Catalysed by adenylosuccinate synthase: purA (MGAS2096_Spy0142).
* N6-(1,2-Dicarboxyethyl)-AMP => Fumarate. N6-(1,2-Dicarboxyethyl)-AMP <=> Fumarate + AMP (R01083, EC 4.3.2.2). Catalysed by adenylosuccinate lyase: purB (MGAS2096_Spy0035).
* L-Aspartate => N-Carbamoyl-L-aspartate. Carbamoyl phosphate + L-Aspartate <=> Orthophosphate + N-Carbamoyl-L-aspartate (R01397, EC 2.1.3.2). Catalysed by aspartate carbamoyltransferase catalytic subunit: pyrB (MGAS2096_Spy0708).

The pathway described above: Alanine, aspartate and glutamate metabolism - Streptococcus pyogenes MGAS2096 (serotype M12)
KEGG pathway spj00250
Class: Metabolism > Amino acid metabolism
